AGORA 1.03 Sphingomonas paucimobilis HER1398: Lysine metabolism
Organism: Sphingomonas paucimobilis HER1398
9 reactions and 10 genes.

reaction | equation | compartment | EC | gene rule | PMID
Lysine biosynthesis AAA pathway 2/AcetylCoA to Lysine | N2-Acetyl-L-aminoadipyl-delta-phosphate + NADPH -> N2-Acetyl-L-aminoadipate semialdehyde + NADP+ + phosphate | cytosol | - | g.210585.CDS.1166 or g.210585.CDS.3660 | -
N-acetyl-L,L-diaminopimelate deacetylase | H2O + N6-Acetyl-LL-2,6-diaminoheptanedioate <-> LL-2,6-Diaminoheptanedioate + acetate | cytosol | 3.5.1.47 | g.210585.CDS.1186 or g.210585.CDS.2448 | -
L,L-diaminopimelate aminotransferase | LL-2,6-Diaminoheptanedioate + 2-Oxoglutarate <-> L-glutamate(1-) + H2O + H+ + 2,3,4,5-Tetrahydrodipicolinate | cytosol | - | - | -
tetrahydrodipicolinate succinylase | H2O + Succinyl-CoA + 2,3,4,5-Tetrahydrodipicolinate -> CoA + N-Succinyl-2-L-amino-6-oxoheptanedioate | cytosol | 2.3.1.117 | g.210585.CDS.3572 or g.210585.CDS.3572 | -
diaminopimelate epimerase | LL-2,6-Diaminoheptanedioate <-> meso-2,6-Diaminoheptanedioate | cytosol | 5.1.1.7 | g.210585.CDS.3685 | -
diaminopimelate decarboxylase | meso-2,6-Diaminoheptanedioate + H+ -> CO2 + L-lysinium(1+) | cytosol | 4.1.1.20 | g.210585.CDS.2545 | -
dihydrodipicolinate synthase | L-Aspartate 4-semialdehyde + pyruvate -> 2,3-Dihydrodipicolinate + 2 H2O + H+ | cytosol | - | g.210585.CDS.3036 or g.210585.CDS.4391 | -
dihydrodipicolinate reductase (NADPH) | 2,3-Dihydrodipicolinate + H+ + NADPH -> NADP+ + 2,3,4,5-Tetrahydrodipicolinate | cytosol | 1.3.1.26 | g.210585.CDS.577 | -
L-2-Amino-6-oxopimelate conversion to 2,3,4,5-Tetrahydrodipicolinate (spontaneous) | L-2-Amino-6-oxopimelate -> H2O + H+ + 2,3,4,5-Tetrahydrodipicolinate | cytosol | - | unknown gene | -